soybeangeorge (diCenzo-Lab/011_2023_Soybean_FBA): superpathway of fatty acid biosynthesis II (plant)
Organism: an organism or community that the file does not name
39 reactions and 37 genes.
The model file names no subsystems; reactions are grouped by the subsystem or pathway that their identifiers have in BiGG, VMH, KEGG or MetaCyc, so a group may be only a fragment of its pathway.

reaction | equation | compartment | EC | gene rule | PMID
R_RXN-9623_c: Palmitate:CoA ligase (AMP-forming) | CoA + ATP + palmitate -> palmitoyl-CoA + diphosphate + AMP | cytosol | - | GN7V-51331 or GN7V-48028 or GN7V-52688 or GN7V-58343 or GN7V-57995 or GN7V-45792 or GN7V-61015 or GN7V-61007 or GN7V-63308 or GN7V-45248 or GN7V-40555 or GN7V-62471 or GN7V-57004 or GN7V-61622 or GN7V-43315 or GN7V-61192 or GN7V-48963 or GN7V-54956 or GN7V-60843 or GN7V-47917 or GN7V-46633 or GN7V-44901 or GN7V-61534 or GN7V-64806 | -
R_3.1.2.21-RXN_c: Dodecanoyl-[acyl-carrier-protein] hydrolase | H2O + a dodecanoyl-[acp] -> H+ + a holo-[acyl-carrier protein] + laurate | cytosol | - | - | -
R_RXN-9632_c: 3-oxo-stearoyl-[acyl-carrier protein] synthase | H+ + malonyl-CoA + a palmitoyl-[acp] -> CO2 + CoA + a 3-oxo-stearoyl-[acp] | cytosol | - | - | -
R_RXN-9633_c: 3-oxo-stearoyl-[acyl-carrier protein] reductase | H+ + NADPH + a 3-oxo-stearoyl-[acp] -> NADP+ + a (R)-3-hydroxystearoyl-[acp] | cytosol | - | - | -
R_RXN-9634_c: 3-hydroxystearoyl-[acyl-carrier protein] dehydratase | a (R)-3-hydroxystearoyl-[acp] -> H2O + a trans-octadec-2-enoyl-[acp] | cytosol | - | - | -
R_3.1.2.21-RXN_p: 3.1.2.21-RXN p | H2O + a dodecanoyl-[acp] -> H+ + a holo-[acyl-carrier protein] + DODECANOATE p | plastid | - | - | -
R_RXN-9514_p: acetoacetyl-[acyl-carrier protein] reductase | NADPH p + H+ + an acetoacetyl-[acp] -> NADP p + a (R)-3-hydroxybutanoyl-[acp] | plastid | - | - | -
R_4.2.1.58-RXN_p: (3R)-3-hydroxybutanoyl-[acyl-carrier-protein] hydratase | a (R)-3-hydroxybutanoyl-[acp] -> H2O + a crotonyl-[acp] | plastid | - | GN7V-50499 or GN7V-53944 or GN7V-64691 or GN7V-66817 or GN7V-67236 | -
R_RXN-9657_p: crotonyl-[acp] reductase | H+ + NADH + a crotonyl-[acp] -> NAD+ + a butyryl-[acp] | plastid | - | GN7V-46389 or GN7V-45053 or GN7V-40755 or GN7V-51787 | -
R_RXN-9516_p: 3-oxo-hexanoyl-[acyl-carrier protein] synthase | H+ + a malonyl-[acp] + a butyryl-[acp] -> CARBON-DIOXIDE p + a holo-[acyl-carrier protein] + a 3-oxo-hexanoyl-[acp] | plastid | - | GN7V-56671 or GN7V-63542 or GN7V-67204 | -
R_RXN-9518_p: 3-hydroxyhexanoyl-[acyl-carrier protein] reductase | NADPH p + H+ + a 3-oxo-hexanoyl-[acp] -> NADP p + an (R)-3-hydroxyhexanoyl-[acp] | plastid | - | - | -
R_RXN-9520_p: 3-hydroxyhexanoyl-[acyl-carrier protein] dehydratase | an (R)-3-hydroxyhexanoyl-[acp] -> H2O + a trans hex-2-enoyl-[acp] | plastid | - | - | -
R_RXN-9658_p: trans hex-2-enoyl-[acp]-reductase | H+ + NADH + a trans hex-2-enoyl-[acp] -> NAD+ + a hexanoyl-[acyl-carrier-protein] | plastid | - | GN7V-46389 or GN7V-45053 or GN7V-40755 or GN7V-51787 | -
R_RXN-9523_p: 3-oxo-octanoyl-[acyl-carrier protein] synthase | H+ + a malonyl-[acp] + a hexanoyl-[acyl-carrier-protein] -> CARBON-DIOXIDE p + a holo-[acyl-carrier protein] + a 3-oxo-octanoyl-[acp] | plastid | - | GN7V-56671 or GN7V-63542 or GN7V-67204 | -
R_RXN-9524_p: 3-oxo-octanoyl-[acyl-carrier protein] reductase | NADPH p + H+ + a 3-oxo-octanoyl-[acp] -> NADP p + a (R)-3-hydroxyoctanoyl-[acp] | plastid | - | - | -
R_4.2.1.59-RXN_p: 3-hydroxyoctanoyl-[acyl-carrier-protein] dehydratase | a (R)-3-hydroxyoctanoyl-[acp] -> H2O + a trans oct-2-enoyl-[acp] | plastid | - | - | -
R_RXN-9659_p: trans oct-2-enoyl-[acp] reductase | H+ + NADH + a trans oct-2-enoyl-[acp] -> NAD+ + an octanoyl-[acp] | plastid | - | GN7V-46389 or GN7V-45053 or GN7V-40755 or GN7V-51787 | -
R_RXN-9527_p: 3-oxo-decanoyl-[acyl-carrier protein] synthase | H+ + a malonyl-[acp] + an octanoyl-[acp] -> CARBON-DIOXIDE p + a holo-[acyl-carrier protein] + a 3-oxo-decanoyl-[acp] | plastid | - | GN7V-56671 or GN7V-63542 or GN7V-67204 | -
R_RXN-9528_p: 3-oxo-decanoyl-[acyl-carrier protein] reductase | NADPH p + H+ + a 3-oxo-decanoyl-[acp] -> NADP p + an (R)-3-hydroxydecanoyl-[acp] | plastid | - | - | -
R_RXN-9655_p: 3-hydroxydecanoyl-[acyl-carrier-protein] dehydratase | an (R)-3-hydroxydecanoyl-[acp] -> H2O + a trans-Δ2-decenoyl-[acp] | plastid | - | - | -
R_RXN-9660_p: trans-Δ2-decenoyl-[acp]-reductase | H+ + NADH + a trans-Δ2-decenoyl-[acp] -> NAD+ + a decanoyl-[acp] | plastid | - | GN7V-46389 or GN7V-45053 or GN7V-40755 or GN7V-51787 | -
R_RXN-9531_p: 3-oxo-dodecanoyl-[acyl-carrier protein] synthase | H+ + a malonyl-[acp] + a decanoyl-[acp] -> CARBON-DIOXIDE p + a holo-[acyl-carrier protein] + a 3-oxo-dodecanoyl-[acp] | plastid | - | GN7V-56671 or GN7V-63542 or GN7V-67204 | -
R_RXN-9532_p: 3-oxo-dodecanoyl-[acyl-carrier protein] reductase | NADPH p + H+ + a 3-oxo-dodecanoyl-[acp] -> NADP p + a (R)-3-hydroxydodecanoyl-[acp] | plastid | - | - | -
R_RXN-9533_p: 3-hydroxydodecanoyl-[acyl-carrier protein] dehydratase | a (R)-3-hydroxydodecanoyl-[acp] -> H2O + a trans dodec-2-enoyl-[acp] | plastid | - | - | -
R_RXN-9661_p: trans dodec-2-enoyl-[acp] reductase | H+ + NADH + a trans dodec-2-enoyl-[acp] -> NAD+ + a dodecanoyl-[acp] | plastid | - | GN7V-46389 or GN7V-45053 or GN7V-40755 or GN7V-51787 | -
R_RXN-9535_p: β-ketoacyl-acyl-carrier-protein synthase I | H+ + a malonyl-[acp] + a dodecanoyl-[acp] -> CARBON-DIOXIDE p + a holo-[acyl-carrier protein] + a 3-oxo-myristoyl-[acp] | plastid | - | GN7V-56671 or GN7V-63542 or GN7V-67204 | -
R_RXN-9536_p: 3-oxo-meristoyl-[acyl-carrier protein] reductase | NADPH p + H+ + a 3-oxo-myristoyl-[acp] -> NADP p + an (3R)-3-hydroxymyristoyl-[acp] | plastid | - | - | -
R_RXN-9537_p: 3-hydroxymyristoyl-[acyl-carrier protein] dehydratase | an (3R)-3-hydroxymyristoyl-[acp] -> H2O + a trans tetradec-2-enoyl-[acp] | plastid | - | - | -
R_RXN-9662_p: trans tetradec-2-enoyl-[acp] reductase | H+ + NADH + a trans tetradec-2-enoyl-[acp] -> NAD+ + a myristoyl-[acp] | plastid | - | GN7V-46389 or GN7V-45053 or GN7V-40755 or GN7V-51787 | -
R_RXN-9539_p: 3-oxo-palmitoyl-[acyl-carrier protein] synthase | H+ + a malonyl-[acp] + a myristoyl-[acp] -> CARBON-DIOXIDE p + a holo-[acyl-carrier protein] + a 3-oxo-palmitoyl-[acp] | plastid | - | GN7V-56671 or GN7V-63542 or GN7V-67204 | -
R_RXN-9540_p: 3-oxo-palmitoyl-[acyl-carrier protein] reductase | NADPH p + H+ + a 3-oxo-palmitoyl-[acp] -> NADP p + an (R)-3-hydroxypalmitoyl-[acp] | plastid | - | - | -
R_4.2.1.61-RXN_p: 3-hydroxypalmitoyl-[acyl-carrier-protein] dehydratase | an (R)-3-hydroxypalmitoyl-[acp] -> H2O + a trans hexadecenoyl-[acp] | plastid | - | - | -
R_RXN-9663_p: trans hexadecenoyl-[acp] reductase | H+ + NADH + a trans hexadecenoyl-[acp] -> NAD+ + a palmitoyl-[acp] | plastid | - | GN7V-46389 or GN7V-45053 or GN7V-40755 or GN7V-51787 | -
R_RXN-9549_p: fatty-acyl-ACP hydrolase | H2O + a palmitoyl-[acp] -> H+ + a holo-[acyl-carrier protein] + PALMITATE p | plastid | - | GN7V-66555 | -
R_RXN-9632_p: RXN-9632 p | H+ + malonyl-CoA + a palmitoyl-[acp] -> CARBON-DIOXIDE p + CoA + 3-oxo-stearoyl-ACPs p | plastid | - | - | -
R_RXN-9633_p: RXN-9633 p | NADPH p + H+ + 3-oxo-stearoyl-ACPs p -> NADP p + R-3-hydroxystearoyl-ACPs p | plastid | - | - | -
R_RXN-9634_p: RXN-9634 p | R-3-hydroxystearoyl-ACPs p -> H2O + Octadec-2-enoyl-ACPs p | plastid | - | - | -
R_RXN-9635_p: RXN-9635 p | H+ + NADH + Octadec-2-enoyl-ACPs p -> NAD+ + Stearoyl-ACPs p | plastid | - | GN7V-46389 or GN7V-45053 or GN7V-40755 or GN7V-51787 | -
R_RXN-9548_p: RXN-9548 p | H2O + Stearoyl-ACPs p -> H+ + a holo-[acyl-carrier protein] + stearate | plastid | - | - | -